SRR9206363.asm1 (Gibbons-Lab/2021_microbiome_course_data): Lipid Metabolism
Organism: an organism or community that the file does not name
11 reactions and 8 genes.
The model file names no subsystems; reactions are grouped by the subsystem or pathway that their identifiers have in BiGG, VMH, KEGG or MetaCyc, so a group may be only a fragment of its pathway.

- (S)-3-Methyl-2-oxopentanoate + H+ + Lipoamide → S-(2-Methylbutanoyl)-dihydrolipoamide + CO2 in the cytosol. 3-Methyl-2-oxopentanoate:lipoamide oxidoreductase(decarboxylating and acceptor-2-methylpropanoylating) (EC 1.2.4.4), encoded by k141_17_32.
- S-(2-Methylbutanoyl)-dihydrolipoamide + Coenzyme A ⇌ 2-Methylbutanoyl-CoA + Dihydrolipoamide in the cytosol. S-2-methylbutanoyl-CoA enzyme N6-dihydrolipoyllysine, encoded by k141_17_31.
- Dihydrolipoamide + Isobutyryl-CoA ⇌ S-(2-Methylpropanoyl)-dihydrolipoamide + Coenzyme A + H+ in the cytosol. 2-methylpropanoyl-CoA enzyme N6-dihydrolipoyllysine, encoded by k141_17_31.
- Dihydroxyacetone phosphate + H2O → Dihydroxyacetone + Phosphate in the cytosol. Alkaline phosphatase, encoded by k141_101_123.
- 3-Methyl-2-oxobutanoate + Lipoamide → S-(2-Methylpropanoyl)-dihydrolipoamide + CO2 in the cytosol. BKDA2, encoded by k141_17_32.
- ATP + (R)-Glycerate → 3-Phospho-D-glycerate + ADP + H+ in the cytosol. Glycerate kinase, encoded by k141_23_281.
- Sn-Glycero-3-phosphocholine + H2O → Choline + Glycerol 3-phosphate + H+ in the extracellular space. Glycerophosphodiester phosphodiesterase (Glycerophosphocholine), encoded by k141_101_155 or k141_101_271 or k141_68_44.
- Glycerophosphoglycerol + H2O → Glycerol 3-phosphate + Glycerol + H+ in the extracellular space. Glycerophosphodiester phosphodiesterase (Glycerophosphoethanolamine), encoded by k141_101_155 or k141_101_271 or k141_68_44.
- Glycerophosphoserine + H2O → Glycerol 3-phosphate + H+ + L-Serine in the extracellular space. Glycerophosphodiester phosphodiesterase (Glycerophosphoserine), encoded by k141_101_155 or k141_101_271 or k141_68_44.
- Glycerophosphoglycerol [extracellular space] + H2O [cytosol] → Glycerol 3-phosphate [cytosol] + Glycerol [cytosol] + H+ [cytosol]. Glycerophosphodiester phosphodiesterase (Glycerophosphoglycerol), encoded by k141_101_155 or k141_101_271 or k141_68_44.
- H2O + Nicotinamide adenine dinucleotide ⇌ AMP + NMN + 2 H+ in the cytosol. NAD diphosphatase, peroxisomal, encoded by k141_98_242.